A KEGG organism pathway
Organism: Halomonas sp. SF2003 (Prokaryotes > Bacteria > other Gammaproteobacteria > Halomonas)
Derived from the reference map by orthology, which does not show that the pathway is active here.

[Interactions and regulation (reference wiring, genes placed by orthology)]
  C8233_01120 [qseC] activates C8233_01115 [qseB] and C8233_09165 [glrR] by phosphorylation.
  C8233_01115 [qseB] induces expression of C8233_01805 [flhD] and C8233_01810 [flhC].
  C8233_09175 [glrK] activates C8233_09165 [glrR] by phosphorylation.
  C8233_11110 [luxS] is linked to R-THMF (relation type not given).

[Genes]
  C8233_11110: S-ribosylhomocysteine lyase [K07173; EC 4.4.1.21]
  C8233_10100: sigma-54-dependent Fis family transcriptional regulator [K10912]
  C8233_05730: RNA chaperone Hfq [K03666]
  C8233_08005: anthranilate synthase component I [K01657; EC 4.1.3.27]
  C8233_08000: anthranilate/aminodeoxychorismate synthase component II [K01658; EC 4.1.3.27]
  C8233_06495: 3-deoxy-7-phosphoheptulonate synthase [K01626; EC 2.5.1.54]
  C8233_13055: 3-deoxy-7-phosphoheptulonate synthase [K01626; EC 2.5.1.54]
  C8233_01120: hypothetical protein [K07645; EC 2.7.13.3]
  C8233_01115: hypothetical protein [K07666]
  C8233_09175: sensor histidine kinase [K07711; EC 2.7.13.3]
  C8233_09165: two-component system response regulator GlrR [K07715]
  C8233_01805: flagellar transcriptional regulator FlhD [K02403]
  C8233_01810: flagellar transcriptional regulator FlhC [K02402]
  C8233_01005: ABC transporter substrate-binding protein [K02055]
  C8233_05260: spermidine/putrescine ABC transporter substrate-binding protein [K02055]
  C8233_00990: ABC transporter permease [K02053]
  C8233_05250: ABC transporter permease [K02053]
  C8233_00995: ABC transporter permease [K02054]
  C8233_05255: ABC transporter permease [K02054]
  C8233_00985: ABC transporter ATP-binding protein [K02052]
  C8233_05265: ABC transporter ATP-binding protein [K02052]
  C8233_01240: leucine ABC transporter subunit substrate-binding protein LivK [K01999]
  C8233_13565: ABC transporter permease [K01999]
  C8233_01250: high-affinity branched-chain amino acid ABC transporter permease LivH [K01997]
  C8233_13570: branched-chain amino acid ABC transporter permease [K01997]
  livM (C8233_01255): high-affinity branched-chain amino acid ABC transporter permease LivM [K01998]
  C8233_13575: branched-chain amino acid ABC transporter permease [K01998]
  livG (C8233_01260): high-affinity branched-chain amino acid ABC transporter ATP-binding protein LivG [K01995]
  C8233_13555: ABC transporter ATP-binding protein [K01995]
  livF (C8233_01265): ABC transporter ATP-binding protein [K01996]
  C8233_13560: ABC transporter ATP-binding protein [K01996]
  C8233_00235: MBL fold metallo-hydrolase [K13075; EC 3.1.1.81]
  C8233_00045: hypothetical protein [K20276]
  C8233_02760: hypothetical protein [K20276]
  C8233_17875: hypothetical protein [K20276]
  C8233_02555: long-chain fatty acid--CoA ligase [K01897; EC 6.2.1.3]
  C8233_08395: long-chain fatty acid--CoA ligase [K01897; EC 6.2.1.3]
  C8233_02215: transcriptional repressor [K09823]
  ribA (C8233_10870): GTP cyclohydrolase II [K01497; EC 3.5.4.25]
  ribD (C8233_15700): bifunctional diaminohydroxyphosphoribosylaminopyrimidine deaminase/5-amino-6-(5-phosphoribosylamino)uracil reductase RibD [K11752; EC 3.5.4.26, 1.1.1.193]
  C8233_12415: hypothetical protein [K09936]
  C8233_12705: peptide ABC transporter substrate-binding protein [K15580]
  C8233_12710: peptide ABC transporter substrate-binding protein [K15580]
  C8233_12700: oligopeptide ABC transporter permease OppB [K15581]
  C8233_12695: peptide ABC transporter permease [K15582]
  C8233_12690: microcin ABC transporter ATP-binding protein [K10823]
  C8233_02320: nickel/dipeptide/oligopeptide ABC transporter substrate-binding protein [K02035]
  C8233_03325: ABC transporter substrate-binding protein [K02035]
  C8233_04185: peptide ABC transporter substrate-binding protein [K02035]
  C8233_02325: ABC transporter permease [K02033]
  C8233_03320: ABC transporter permease [K02033]
  C8233_04195: ABC transporter permease [K02033]
  C8233_02330: ABC transporter permease [K02034]
  C8233_03315: ABC transporter permease [K02034]
  C8233_04200: peptide ABC transporter permease [K02034]
  C8233_02335: ABC transporter ATP-binding protein [K02031]
  C8233_03310: ABC transporter ATP-binding protein [K02031]
  C8233_04205: ABC transporter ATP-binding protein [K02031]
  C8233_02340: ABC transporter ATP-binding protein [K02032]
  C8233_11150: membrane protein insertase YidC [K03217]
  secE (C8233_11860): preprotein translocase subunit SecE [K03073]
  C8233_10410: preprotein translocase subunit SecG [K03075]
  C8233_12025: preprotein translocase subunit SecY [K03076]
  C8233_14095: preprotein translocase subunit YajC [K03210]
  C8233_07400: preprotein translocase subunit SecA [K03070; EC 7.4.2.8]
  C8233_12755: signal recognition particle-docking protein FtsY [K03110]
  C8233_10955: protein-export chaperone SecB [K03071]
  C8233_12595: signal recognition particle protein [K03106; EC 3.6.5.4]

Name of this pathway: Quorum sensing - Halomonas sp. SF2003
KEGG pathway haf02024
Class: Cellular Processes > Cellular community - prokaryotes
